Phosphatidylethanolamine Biosynthesis PE(24:1(15Z)/20:2(11Z,14Z)) (PW152596)

Organism: Bos taurus
Category: Metabolic
Propagated by homology from PW016753

Reactions among these elements:
1. Ethanolamine + Adenosine triphosphate => O-Phosphoethanolamine + Adenosine diphosphate + Hydrogen Ion; catalysed by Choline/ethanolamine kinase
2. Cytidine triphosphate + O-Phosphoethanolamine => Pyrophosphate + CDP-ethanolamine; catalysed by Ethanolamine-phosphate cytidylyltransferase (PCYT2)
3. CDP-ethanolamine + DG(24:1(15Z)/20:2(11Z,14Z)/0:0) => Cytidine monophosphate + PE(24:1(15Z)/20:2(11Z,14Z)); catalysed by Choline/ethanolaminephosphotransferase
4. PC(24:1(15Z)/20:2(11Z,14Z)) + L-Serine => Choline + PS(24:1(15Z)/20:2(11Z,14Z)); catalysed by Phosphatidylserine synthase
5. PS(24:1(15Z)/20:2(11Z,14Z)) => PE(24:1(15Z)/20:2(11Z,14Z)) + Carbon dioxide; catalysed by Phosphatidylserine decarboxylase

Proteins:
Ethanolamine-phosphate cytidylyltransferase (PCYT2, Q5EA75)

Metabolites:
Adenosine diphosphate; Adenosine triphosphate; Carbon dioxide; CDP-ethanolamine; Choline; Cytidine monophosphate; Cytidine triphosphate; DG(24:1(15Z)/20:2(11Z,14Z)/0:0); Ethanolamine; Hydrogen Ion; L-Serine; O-Phosphoethanolamine; PC(24:1(15Z)/20:2(11Z,14Z)); PE(24:1(15Z)/20:2(11Z,14Z)); Phosphatidylcholine; PS(24:1(15Z)/20:2(11Z,14Z)); Pyrophosphate

Description:
Phosphatidylethanolamines (PE) are a class of phospholipids that incorporate a phosphoric acid headgroup into a diacylglycerol backbone. They are the second most abundant phospholipid in eukaryotic cell membranes, and contrary to phosphatidylcholine, it is concentrated with phosphatidylserine in the cell membrane's inner leaflet. In Homo sapiens, there exist two phosphatidylethanolamine biosynthesis pathways. In the visualization, all enzymes that are dark green in colour are membrane-localized. The first pathway synthesizes phosphatidylethanolamine from ethanolamine via the Kennedy pathway. First, the cytosol-localized enzyme choline/ethanolamine kinase catalyzes the conversion of choline into phosphocholine. Second, choline-phosphate cytidylyltransferase, localized to the endoplasmic reticulum membrane, catalyzes the conversion of phosphocholine to CDP-choline. Last, choline/ethanolaminephosphotransferase catalyzes phosphatidylcholine biosynthesis from CDP-choline. It requires either magnesium or manganese ions as cofactors. Phosphatidylethanolamine is also synthesized from phosphatidylserine at the mitochondrial inner membrane by phosphatidylserine decarboxylase. Phosphatidylserine, itself, is synthesized using a base-exchange reaction with phosphatidylcholine. This reaction is catalyzed by phosphatidylserine synthase which is located in the endoplasmic reticulum membrane.